AGORA2 Bacillus thuringiensis Bt407: Glycine, serine, alanine, and threonine metabolism
Organism: Bacillus thuringiensis Bt407
20 reactions and 26 genes.

reaction | equation | compartment | EC | gene rule | PMID
ASPKi: aspartate kinase, irreversible | L-aspartate + ATP => 4-Phospho-L-aspartate + ADP | cytosol | - | BTB_RS08885 or BTB_RS19015 | -
ASAD: aspartate-semialdehyde dehydrogenase | L-Aspartate 4-semialdehyde + Nicotinamide adenine dinucleotide phosphate + hydrogenphosphate <=> 4-Phospho-L-aspartate + proton + Nicotinamide adenine dinucleotide phosphate - reduced | cytosol | 1.2.1.11 | BTB_RS19020 or BTB_RS12010 | -
D_PROHOX: pro-D[c]:oxygen oxidoreductase (deaminating) | O2 + D-proline => 1-pyrroline-2-carboxylate + Hydrogen peroxide + proton | cytosol | 1.4.3.3 | BTB_RS14490 | -
GHMT2r: Glycine Hydroxymethyltransferase, Reversible | L-serine + 5,6,7,8-Tetrahydrofolate <=> Glycine + Water + 5,10-Methylenetetrahydrofolate | cytosol | 2.1.2.1 | BTB_RS27135 | -
GCCa: glycine-cleavage complex | Glycine + proton + Lipoylprotein => S-Aminomethyldihydrolipoylprotein + Carbon dioxide | cytosol | 1.4.4.2 | (BTB_RS33780 or BTB_RS21465) or BTB_RS21470 | -
GCCb: glycine cleavage complex | S-Aminomethyldihydrolipoylprotein + 5,6,7,8-Tetrahydrofolate => Dihydrolipolprotein + 5,10-Methylenetetrahydrofolate + Ammonium | cytosol | 2.1.2.10 | BTB_RS25625 and BTB_RS21475 | -
GCCc: glycine-cleavage complex | Dihydrolipolprotein + Nicotinamide adenine dinucleotide => proton + Lipoylprotein + Nicotinamide adenine dinucleotide - reduced | cytosol | 1.8.1.4 | (BTB_RS25625 and unknown gene) or (BTB_RS21470 and BTB_RS25625 and (BTB_RS33780 or BTB_RS21465)) | -
GLYATi: glycine C-acetyltransferase irreversible | Acetyl-CoA + Glycine => L-2-amino-3-oxobutanoic acid + Coenzyme A | cytosol | - | BTB_RS03150 | -
GLYD: glycerate dehydrogenase | proton + 3-hydroxypyruvate + Nicotinamide adenine dinucleotide - reduced <=> D-glycerate + Nicotinamide adenine dinucleotide | cytosol | 1.1.1.29 | BTB_RS24915 or BTB_RS07195 | -
GLYDy: Glycerate dehydrogenase (NADP) | proton + 3-hydroxypyruvate + Nicotinamide adenine dinucleotide phosphate - reduced <=> D-glycerate + Nicotinamide adenine dinucleotide phosphate | cytosol | 1.1.1.79, 1.1.1.81 | BTB_RS07195 or BTB_RS24915 | -
HSDx: homoserine dehydrogenase (NADH) | L-homoserine + Nicotinamide adenine dinucleotide <=> L-Aspartate 4-semialdehyde + proton + Nicotinamide adenine dinucleotide - reduced | cytosol | 1.1.1.3 | BTB_RS13045 or BTB_RS10015 or BTB_RS27570 | -
HSDy: homoserine dehydrogenase (NADPH) | L-homoserine + Nicotinamide adenine dinucleotide phosphate <=> L-Aspartate 4-semialdehyde + proton + Nicotinamide adenine dinucleotide phosphate - reduced | cytosol | 1.1.1.3 | BTB_RS13045 or BTB_RS10015 or BTB_RS27570 | -
HSK: homoserine kinase | ATP + L-homoserine => ADP + proton + O-phosphonato-L-homoserine(2-) | cytosol | 2.7.1.39 | BTB_RS10025 | -
THRS: Threonine Synthase | Water + O-phosphonato-L-homoserine(2-) => hydrogenphosphate + L-threonine | cytosol | 4.2.3.1 | BTB_RS10020 | -
THRD: L-threonine dehydrogenase | Nicotinamide adenine dinucleotide + L-threonine => L-2-amino-3-oxobutanoic acid + proton + Nicotinamide adenine dinucleotide - reduced | cytosol | 1.1.1.103 | BTB_RS03155 | -
THRD_L: L-Threonine Deaminase | L-threonine => 2-Oxobutanoate + Ammonium | cytosol | 4.3.1.19 | BTB_RS12270 or BTB_RS09040 | -
PGCDr: 3-Phospho-D-glycerateNAD+ 2-oxidoreductase | 3-Phospho-D-glycerate + Nicotinamide adenine dinucleotide <=> 3-phosphonatooxypyruvate(3-) + proton + Nicotinamide adenine dinucleotide - reduced | cytosol | 1.1.1.95 | BTB_RS16330 | -
PSERT: Phosphoserine Transaminase | 3-phosphonatooxypyruvate(3-) + L-glutamate => 2-Oxoglutarate + O-Phospho-L-serine | cytosol | 2.6.1.52 | BTB_RS16335 | -
SARCOX: sarcosine oxidase | Water + O2 + Sarcosine => formaldehyde + Glycine + Hydrogen peroxide | cytosol | 1.5.3.1 | BTB_RS14510 and unknown gene | -
SERD_D: d_Serine deaminase | D-serine => Ammonium + Pyruvate | cytosol | 4.3.1.18 | BTB_RS08765 | -

Genes: BTB_RS19020, BTB_RS12010, BTB_RS08885, BTB_RS19015, BTB_RS14490, BTB_RS33780, BTB_RS21465, BTB_RS21470, BTB_RS25625, BTB_RS21475, BTB_RS27135, BTB_RS03150, BTB_RS24915, BTB_RS07195, BTB_RS13045, BTB_RS10015, BTB_RS27570, BTB_RS10025, BTB_RS16330, BTB_RS16335, BTB_RS14510, BTB_RS08765, BTB_RS03155, BTB_RS12270, BTB_RS09040, BTB_RS10020